KpSC_pan_metabolic_model_v2 (lazzarigioele/paper_gempipe): tRNA charging
Organism: Klebsiella pneumoniae subsp. pneumoniae MGH 78578
23 reactions and 28 genes.
The model file names no subsystems; reactions are grouped by the subsystem or pathway that their identifiers have in BiGG, VMH, KEGG or MetaCyc, so a group may be only a fragment of its pathway.

1. Alanyl-tRNA synthetase (ALATRS), EC 6.1.1.7
   L-Alanine + ATP + TRNA(Ala) => L-Alanyl-tRNA(Ala) + AMP + Diphosphate  (cytosol)
   Genes: alaS
   MetaNetX MNXR95701

2. Arginyl-tRNA synthetase (ARGTRS), EC 6.1.1.19
   L-Arginine + ATP + TRNA(Arg) => AMP + L-Arginyl-tRNA(Arg) + Diphosphate  (cytosol)
   Genes: argS
   KEGG R03646; MetaNetX MNXR95950

3. Asparaginyl-tRNA synthetase (ASNTRS), EC 6.1.1.22
   L-Asparagine + ATP + TRNA Asn => AMP + L-Asparaginyl-tRNA(Asn) + Diphosphate  (cytosol)
   Genes: asnS
   KEGG R03648; MetaNetX MNXR96064

4. Aspartyl-tRNA synthetase (ASPTRS), EC 6.1.1.12, 6.1.1.23
   L-Aspartate + ATP + TRNA(Asp) => AMP + L-Aspartyl-tRNA(Asp) + Diphosphate  (cytosol)
   Genes: aspS
   KEGG R05577; MetaNetX MNXR96101

5. Cysteinyl-tRNA synthetase (CYSTRS), EC 6.1.1.16, 6.1.1.15
   ATP + L-Cysteine + TRNA(Cys) => AMP + L-Cysteinyl-tRNA(Cys) + Diphosphate  (cytosol)
   Genes: cysS or Klebsiella_pneumoniae_KSB1_9J_01690
   KEGG R03650; MetaNetX MNXR97018

6. Glutaminyl-tRNA synthetase (GLNTRS), EC 6.1.1.18
   ATP + L-Glutamine + TRNA(Gln) => AMP + L-Glutaminyl-tRNA(Gln) + Diphosphate  (cytosol)
   Genes: glnS
   KEGG R03652; MetaNetX MNXR100257

7. Glycyl-tRNA synthetase (GLYTRS), EC 6.1.1.14
   ATP + Glycine + TRNA(Gly) => AMP + Glycyl-tRNA(Gly) + Diphosphate  (cytosol)
   Genes: glyS and glyQ
   KEGG R03654; MetaNetX MNXR100365

8. Histidyl-tRNA synthetase (HISTRS), EC 6.1.1.21
   ATP + L-Histidine + TRNA(His) => AMP + L-Histidyl-tRNA(His) + Diphosphate  (cytosol)
   Genes: hisS
   KEGG R03655; MetaNetX MNXR100643

9. Isoleucyl-tRNA synthetase (ILETRS), EC 6.1.1.5
   ATP + L-Isoleucine + TRNA(Ile) => AMP + L-Isoleucyl-tRNA(Ile) + Diphosphate  (cytosol)
   Genes: ileS
   KEGG R03656; MetaNetX MNXR100820

10. Leucyl-tRNA synthetase (LEUTRS), EC 6.1.1.4
   ATP + L-Leucine + TRNA(Leu) => AMP + L-Leucyl-tRNA(Leu) + Diphosphate  (cytosol)
   Genes: leuS
   KEGG R03657; MetaNetX MNXR101053

11. Lysyl-tRNA synthetase (LYSTRS), EC 6.1.1.6
   ATP + L-Lysine + TRNA(Lys) => AMP + L-Lysine-tRNA (Lys) + Diphosphate  (cytosol)
   Genes: lysS or lysS
   KEGG R03658; MetaNetX MNXR101264

12. Methionyl-tRNA synthetase (METTRS), EC 6.1.1.10
   ATP + L-Methionine + TRNA(Met) => AMP + L-Methionyl-tRNA (Met) + Diphosphate  (cytosol)
   Genes: metG
   KEGG R03659; MetaNetX MNXR101488

13. Methionyl-tRNA formyltransferase (FMETTRS), EC 2.1.2.9
   10-Formyltetrahydrofolate + L-Methionyl-tRNA (Met) => N-Formylmethionyl-tRNA + H+ + 5,6,7,8-Tetrahydrofolate  (cytosol)
   Genes: fmt or yfbG
   KEGG R03940; MetaNetX MNXR99604

14. Phenylalanyl-tRNA synthetase (PHETRS), EC 6.1.1.20
   ATP + L-Phenylalanine + TRNA(Phe) => AMP + L-Phenylalanyl-tRNA(Phe) + Diphosphate  (cytosol)
   Genes: pheT and pheS
   KEGG R03660; MetaNetX MNXR102634

15. Prolyl-tRNA synthetase (PROTRS), EC 6.1.1.15
   ATP + L-Proline + TRNA(Pro) => AMP + Diphosphate + L-Prolyl-tRNA(Pro)  (cytosol)
   Genes: proS
   KEGG R03661; MetaNetX MNXR103208

16. Seryl-tRNA synthetase (SERTRS), EC 6.1.1.11
   ATP + L-Serine + TRNA(Ser) => AMP + Diphosphate + L-Seryl-tRNA(Ser)  (cytosol)
   Genes: serS
   KEGG R03662; MetaNetX MNXR104350

17. Seryl-tRNA synthetase (selenocystein) (SERTRS2), EC 6.1.1.11
   ATP + L-Serine + TRNA(SeCys) => AMP + Diphosphate + L-Seryl-tRNA(Sec)  (cytosol)
   Genes: serS
   MetaNetX MNXR104309

18. Selenocysteine synthase (SELCYSS), EC 2.9.1.1
   Selenophosphate + L-Seryl-tRNA(Sec) => H+ + Phosphate + L-Selenocysteinyl-tRNA(Sec)  (cytosol)
   Genes: selA
   KEGG R08219; MetaNetX MNXR104314

19. Threonyl-tRNA synthetase (THRTRS), EC 6.1.1.3
   ATP + L-Threonine + TRNA(Thr) => AMP + Diphosphate + L-Threonyl-tRNA(Thr)  (cytosol)
   Genes: thrS or K_pneumoniae_SB1170_04677 or K_pneumoniae_SB1170_04678
   KEGG R03663; MetaNetX MNXR104848

20. Tryptophanyl-tRNA synthetase (TRPTRS), EC 6.1.1.2
   ATP + TRNA(Trp) + L-Tryptophan => AMP + Diphosphate + L-Tryptophanyl-tRNA(Trp)  (cytosol)
   Genes: trpS or KPN_04752
   KEGG R03664; MetaNetX MNXR104948

21. Tyrosyl-tRNA synthetase (TYRTRS), EC 6.1.1.1
   ATP + TRNA(Tyr) + L-Tyrosine => AMP + Diphosphate + L-Tyrosyl-tRNA(Tyr)  (cytosol)
   Genes: tyrS
   KEGG R02918; MetaNetX MNXR105001

22. Valyl-tRNA synthetase (VALTRS), EC 6.1.1.9
   ATP + TRNA(Val) + L-Valine => AMP + Diphosphate + L-Valyl-tRNA(Val)  (cytosol)
   Genes: valS
   KEGG R03665; MetaNetX MNXR105186

23. Asparaginyl tRNA synthetase (ASNTRS_1), EC 6.1.1.22
   L-Asparagine + ATP + TRNA Asn => AMP + L-Asparaginyl-tRNA(Asn) + Diphosphate  (cytosol)
   Genes: asnS
   KEGG R03648; MetaNetX MNXR96064